# Aminoacyl-tRNA biosynthesis - Halomonas sp. BDJS001
KEGG pathway habd00970
Organism: Halomonas sp. BDJS001 (Prokaryotes > Bacteria > other Gammaproteobacteria > Halomonas)
The steps and any description are KEGG's general ones. This genome's genes are matched to them by orthology.
Class: Genetic Information Processing > Translation

Reactions
- L-Asparaginyl-tRNA(Asn) => L-Aspartyl-tRNA(Asn). L-Asparaginyl-tRNA(Asn) + L-Glutamate + Orthophosphate + ADP <=> L-Aspartyl-tRNA(Asn) + L-Glutamine + ATP + H2O (R04212, EC 6.3.5.6). Catalysed by aspartyl-tRNA(Asn)/glutamyl-tRNA(Gln) amidotransferase subunit A: gatA (OM794_08170), OM794_09295, OM794_15385, OM794_19360, OM794_19750, OM794_21070; aspartyl-tRNA(Asn)/glutamyl-tRNA(Gln) amidotransferase subunit B: gatB (OM794_08165); aspartyl-tRNA(Asn)/glutamyl-tRNA(Gln) amidotransferase subunit C: gatC (OM794_08175).
- Glutaminyl-tRNA => L-Glutamyl-tRNA(Gln). Glutaminyl-tRNA + L-Glutamate + Orthophosphate + ADP <=> L-Glutamyl-tRNA(Gln) + L-Glutamine + ATP + H2O (R03905, EC 6.3.5.7). Catalysed by aspartyl-tRNA(Asn)/glutamyl-tRNA(Gln) amidotransferase subunit A: gatA, OM794_09295, OM794_15385, OM794_19360, OM794_19750, OM794_21070; aspartyl-tRNA(Asn)/glutamyl-tRNA(Gln) amidotransferase subunit B: gatB; aspartyl-tRNA(Asn)/glutamyl-tRNA(Gln) amidotransferase subunit C: gatC.
- L-Glutamate => L-Glutamyl-tRNA(Glu). tRNA(Glu) + L-Glutamate + ATP <=> L-Glutamyl-tRNA(Glu) + Diphosphate + AMP (R05578, EC 6.1.1.17). Catalysed by glutamyl-tRNA synthetase: gltX (OM794_06010).

Other genes on the map
- OM794_02245: tRNA-Ala [K14218]
- OM794_06015: tRNA-Ala [K14218]
- OM794_11785: tRNA-Ala [K14218]
- OM794_13805: tRNA-Ala [K14218]
- OM794_03760: tRNA-Arg [K14219]
- OM794_03765: tRNA-Arg [K14219]
- OM794_10710: tRNA-Arg [K14219]
- OM794_21125: tRNA-Arg [K14219]
- OM794_15150: tRNA-Asn [K14220]
- OM794_15155: tRNA-Asn [K14220]
- OM794_15160: tRNA-Asn [K14220]
- OM794_17075: tRNA-Asp [K14221]
- OM794_17085: tRNA-Asp [K14221]
- OM794_17090: tRNA-Asp [K14221]
- OM794_13830: tRNA-Cys [K14222]
- OM794_15105: tRNA-Gln [K14223]
- OM794_17715: tRNA-Gln [K14223]
- OM794_06020: tRNA-Glu [K14224]
- OM794_06425: tRNA-Glu [K14224]
- OM794_06435: tRNA-Glu [K14224]
- OM794_00715: tRNA-Gly [K14225]
- OM794_06430: tRNA-Gly [K14225]
- OM794_06440: tRNA-Gly [K14225]
- OM794_13825: tRNA-Gly [K14225]
- OM794_10715: tRNA-His [K14226]
- OM794_10720: tRNA-His [K14226]
- OM794_02240: tRNA-Ile [K14227]
- OM794_11790: tRNA-Ile [K14227]
- OM794_01910: tRNA-Leu [K14228]
- OM794_03365: tRNA-Leu [K14228]
- OM794_09565: tRNA-Leu [K14228]
- OM794_13835: tRNA-Leu [K14228]
- OM794_14450: tRNA-Leu [K14228]
- OM794_14455: tRNA-Leu [K14228]
- OM794_14460: tRNA-Leu [K14228]
- OM794_17305: tRNA-Lys [K14229]
- OM794_17310: tRNA-Lys [K14229]
- OM794_01915: tRNA-Met [K14230]
- OM794_02355: tRNA-Met [K14230]
- OM794_09390: tRNA-Met [K14230]
- OM794_15130: tRNA-Met [K14230]
- OM794_15930: tRNA-Ile [K14230]
- OM794_17720: tRNA-Phe [K14231]
- OM794_09880: tRNA-Pro [K14232]
- OM794_03755: tRNA-Ser [K14233]
- OM794_06470: tRNA-Ser [K14233]
- OM794_00720: tRNA-Thr [K14234]
- OM794_17710: tRNA-Thr [K14234]
- OM794_00725: tRNA-Trp [K14235]
- OM794_12060: tRNA-Val [K14237]
- OM794_12065: tRNA-Val [K14237]
- OM794_17080: tRNA-Val [K14237]
- OM794_17095: tRNA-Val [K14237]
